# Ubiquinone and other terpenoid-quinone biosynthesis - Pseudomonas aeruginosa MTB-1
KEGG pathway paem00130
Organism: Pseudomonas aeruginosa MTB-1 (Prokaryotes > Bacteria > other Gammaproteobacteria > Pseudomonas)
Projected from a reference pathway through KEGG orthologs, so not all of it need apply to this organism.
Class: Metabolism > Metabolism of cofactors and vitamins

Ubiquinone (UQ), also called coenzyme Q, and plastoquinone (PQ) are electron carriers in oxidative phosphorylation and photosynthesis, respectively. The quinoid nucleus of ubiquinone is derived from the shikimate pathway; 4-hydroxybenzoate is directly formed from chorismate in bacteria, while it can be formed from either chorismate or tyrosine in yeast. The following biosynthesis of terpenoid moiety involves reactions of prenylation, decarboxylation, and three hydroxylations alternating with three methylations. The order of these reactions are somewhat different between bacteria and yeast. Phylloquinone (vitamin K1), menaquinone (vitamin K2), and tocopherol (vitamin E) are fat-soluble vitamins. Phylloquinone is a compound present in all photosynthetic plants serving as a cofactor for photosystem I-mediated electron transport. Menaquinone is an obligatory component of the electron-transfer pathway in bacteria.

Ubiquinone biosynthesis, prokaryotes, chorismate (+ polyprenyl-PP) => ubiquinol (module M00117, complete in this genome)
1. Chorismate <=> 4-Hydroxybenzoate. 4-Hydroxybenzoate + Pyruvate <=> Chorismate (R01302, EC 4.1.3.40). Catalysed by chorismate lyase: U769_29440.
2. 4-Hydroxybenzoate + all-trans-Polyprenyl diphosphate => 4-Hydroxy-3-polyprenylbenzoate. all-trans-Polyprenyl diphosphate + 4-Hydroxybenzoate <=> 4-Hydroxy-3-polyprenylbenzoate + Diphosphate (R05000, EC 2.5.1.39). Catalysed by 4-hydroxybenzoate polyprenyltransferase: ubiA (U769_29445).
3. 4-Hydroxy-3-polyprenylbenzoate => 2-Polyprenylphenol. 2-Polyprenylphenol + CO2 <=> 4-Hydroxy-3-polyprenylbenzoate (R04985, EC 4.1.1.98). Catalysed by 4-hydroxy-3-polyprenylbenzoate decarboxylase: U769_28835; flavin prenyltransferase: U769_04745.
4. 2-Polyprenylphenol => 2-Polyprenyl-6-hydroxyphenol. 2-Polyprenylphenol + NADPH + H+ + Oxygen <=> 2-Polyprenyl-6-hydroxyphenol + NADP+ + H2O (R08768, EC 1.14.13.240). Catalysed by 2-polyprenylphenol 6-hydroxylase: U769_28750.
5. 2-Polyprenyl-6-hydroxyphenol => 2-Polyprenyl-6-methoxyphenol. 2-Polyprenyl-6-hydroxyphenol + S-Adenosyl-L-methionine <=> 2-Polyprenyl-6-methoxyphenol + S-Adenosyl-L-homocysteine (R08769, EC 2.1.1.222). Catalysed by 2-polyprenyl-6-hydroxyphenyl methylase / 3-demethylubiquinone-9 3-methyltransferase: U769_09060.
6. 2-Polyprenyl-6-methoxyphenol => 2-Methoxy-6-all-trans-polyprenyl-1,4-benzoquinol. 2-Polyprenyl-6-methoxyphenol + Oxygen <=> 2-Methoxy-6-all-trans-polyprenyl-1,4-benzoquinol + H2O (R12658, EC 1.14.13.-). Catalysed by 2-octaprenyl-6-methoxyphenol hydroxylase: U769_28760.
7. 2-Methoxy-6-all-trans-polyprenyl-1,4-benzoquinol => 5-Methoxy-2-methyl-3-(all-trans-polyprenyl)benzene-1,4-diol. S-Adenosyl-L-methionine + 2-Methoxy-6-all-trans-polyprenyl-1,4-benzoquinol <=> S-Adenosyl-L-homocysteine + 5-Methoxy-2-methyl-3-(all-trans-polyprenyl)benzene-1,4-diol (R09737, EC 2.1.1.201). Catalysed by demethylmenaquinone methyltransferase / 2-methoxy-6-polyprenyl-1,4-benzoquinol methylase: ubiE (U769_27690).
8. 5-Methoxy-2-methyl-3-(all-trans-polyprenyl)benzene-1,4-diol => 3-Demethylubiquinol. 5-Methoxy-2-methyl-3-(all-trans-polyprenyl)benzene-1,4-diol + Reduced acceptor + Oxygen <=> 3-Demethylubiquinol + Acceptor + H2O (R12067, EC 1.14.99.60). Catalysed by 3-demethoxyubiquinol 3-hydroxylase: U769_03335.
9. 3-Demethylubiquinol => Ubiquinol. S-Adenosyl-L-methionine + 3-Demethylubiquinol <=> S-Adenosyl-L-homocysteine + Ubiquinol (R12657, EC 2.1.1.64). Catalysed by 2-polyprenyl-6-hydroxyphenyl methylase / 3-demethylubiquinone-9 3-methyltransferase: U769_09060.

Ubiquinone biosynthesis, O2-independent, prokaryotes, chorismate (+ polyprenyl-PP) => ubiquinol (module M00989, complete in this genome)
1. Chorismate <=> 4-Hydroxybenzoate. Reaction R01302 (U769_29440), as in step 1 of module M00117.
2. 4-Hydroxybenzoate + all-trans-Polyprenyl diphosphate => 4-Hydroxy-3-polyprenylbenzoate. Reaction R05000 (ubiA), as in step 2 of module M00117.
3. 4-Hydroxy-3-polyprenylbenzoate => 2-Polyprenylphenol. Reaction R04985 (U769_28835, U769_04745), as in step 3 of module M00117.
4. 2-Polyprenylphenol => 2-Polyprenyl-6-hydroxyphenol. 2-Polyprenylphenol + Prephenate + Acceptor <=> 2-Polyprenyl-6-hydroxyphenol + Phenylpyruvate + CO2 + Reduced acceptor (R13439, EC 1.97.1.15). Catalysed by 2-(all-trans-polyprenyl)phenol 6-hydroxylase (prephenate) UbiU: U769_05290; 2-(all-trans-polyprenyl)phenol 6-hydroxylase (prephenate) UbiV: U769_05295.
5. 2-Polyprenyl-6-hydroxyphenol => 2-Polyprenyl-6-methoxyphenol. Reaction R08769 (U769_09060), as in step 5 of module M00117.
6. 2-Polyprenyl-6-methoxyphenol => 2-Methoxy-6-all-trans-polyprenyl-1,4-benzoquinol. 2-Polyprenyl-6-methoxyphenol + Prephenate + Acceptor <=> 2-Methoxy-6-all-trans-polyprenyl-1,4-benzoquinol + Phenylpyruvate + CO2 + Reduced acceptor (R13440, EC 1.97.1.15). Catalysed by 2-(all-trans-polyprenyl)phenol 6-hydroxylase (prephenate) UbiU: U769_05290; 2-(all-trans-polyprenyl)phenol 6-hydroxylase (prephenate) UbiV: U769_05295.
7. 2-Methoxy-6-all-trans-polyprenyl-1,4-benzoquinol => 5-Methoxy-2-methyl-3-(all-trans-polyprenyl)benzene-1,4-diol. Reaction R09737 (ubiE), as in step 7 of module M00117.
8. 5-Methoxy-2-methyl-3-(all-trans-polyprenyl)benzene-1,4-diol => 3-Demethylubiquinol. 5-Methoxy-2-methyl-3-(all-trans-polyprenyl)benzene-1,4-diol + Prephenate + Acceptor <=> 3-Demethylubiquinol + Phenylpyruvate + CO2 + Reduced acceptor (R13441, EC 1.97.1.15). Catalysed by 2-(all-trans-polyprenyl)phenol 6-hydroxylase (prephenate) UbiU: U769_05290; 2-(all-trans-polyprenyl)phenol 6-hydroxylase (prephenate) UbiV: U769_05295.
9. 3-Demethylubiquinol => Ubiquinol. Reaction R12657 (U769_09060), as in step 9 of module M00117.

Further reactions
Chorismate <=> Isochorismate (R01717, EC 5.4.4.2). Catalysed by salicylate biosynthesis isochorismate synthase: U769_03695.
1,4-Dihydroxy-2-naphthoyl-CoA => 1,4-Dihydroxy-2-naphthoate. 1,4-Dihydroxy-2-naphthoyl-CoA + H2O <=> 1,4-Dihydroxy-2-naphthoate + CoA (R07262, EC 3.1.2.28). Catalysed by 1,4-dihydroxy-2-naphthoyl-CoA hydrolase: U769_17655.
Demethylmenaquinol => Menaquinol. Demethylmenaquinol + S-Adenosyl-L-methionine <=> Menaquinol + S-Adenosyl-L-homocysteine (R09736, EC 2.1.1.163). Catalysed by demethylmenaquinone methyltransferase / 2-methoxy-6-polyprenyl-1,4-benzoquinol methylase: ubiE.
Phylloquinone => Phylloquinol. Phylloquinone + NADH + H+ <=> Phylloquinol + NAD+ (R03816, EC 1.6.5.2). Catalysed by NAD(P)H dehydrogenase (quinone): U769_19635, U769_21550, U769_27250; NAD(P)H dehydrogenase (quinone): U769_08790, U769_21040.
Links 2-Polyprenyl-3-methyl-6-methoxy-1,4-benzoquinone and 2-Polyprenyl-3-methyl-5-hydroxy-6-methoxy-1,4-benzoquinone. 2-Polyprenyl-3-methyl-6-methoxy-1,4-benzoquinone + Reduced acceptor + Oxygen <=> 2-Polyprenyl-3-methyl-5-hydroxy-6-methoxy-1,4-benzoquinone + Acceptor + H2O (R08775, EC 1.14.13.-). Catalysed by 3-demethoxyubiquinol 3-hydroxylase: U769_03335.
Menaquinone => Menaquinol. Menaquinone + H+ + NADH <=> Menaquinol + NAD+ (R02964, EC 1.6.5.2). Catalysed by NAD(P)H dehydrogenase (quinone): U769_19635, U769_21550, U769_27250; NAD(P)H dehydrogenase (quinone): U769_08790, U769_21040.
3-(4-Hydroxyphenyl)pyruvate => Homogentisate. 3-(4-Hydroxyphenyl)pyruvate + Oxygen <=> Homogentisate + CO2 (R02521, EC 1.13.11.27). Catalysed by 4-hydroxyphenylpyruvate dioxygenase: U769_21485.
4-Hydroxybenzoyl-CoA => 4-Hydroxybenzoate. 4-Hydroxybenzoyl-CoA + H2O <=> 4-Hydroxybenzoate + CoA (R01301, EC 3.1.2.23). Catalysed by 4-hydroxybenzoyl-CoA thioesterase: U769_20940.
2-Polyprenyl-6-methoxyphenol + Oxygen <=> 2-Polyprenyl-6-methoxy-1,4-benzoquinone + H2O (R08773, EC 1.14.13.-). Catalysed by 2-octaprenyl-6-methoxyphenol hydroxylase: U769_28760.
2-Polyprenyl-6-methoxy-1,4-benzoquinone + S-Adenosyl-L-methionine <=> 2-Polyprenyl-3-methyl-6-methoxy-1,4-benzoquinone + S-Adenosyl-L-homocysteine (R08774). Catalysed by demethylmenaquinone methyltransferase / 2-methoxy-6-polyprenyl-1,4-benzoquinol methylase: ubiE.

Other genes on the map
U769_05300: lipid carrier protein [K24843]

Compounds on the reference map, across all species
L-Tyrosine; 4-Hydroxybenzoate; p-Coumaroyl-CoA; Chorismate; Geranyl diphosphate; Geranylgeranyl diphosphate; Ubiquinol; trans-Cinnamate; Homogentisate; 4-Coumarate; Menaquinone; Isochorismate; 3-(4-Hydroxyphenyl)pyruvate; Phylloquinone; alpha-Tocopherol; gamma-Tocopherol; 2-Succinylbenzoate; 4-Hydroxybenzoyl-CoA; 2-Succinylbenzoyl-CoA; Phylloquinol; 1,4-Dihydroxy-2-naphthoate; (R)-3-(4-Hydroxyphenyl)lactate; 4-(beta-D-Glucosyloxy)benzoate; all-trans-Nonaprenyl diphosphate; Phytyl diphosphate; 2-Polyprenylphenol; (1R,6R)-6-Hydroxy-2-succinylcyclohexa-2,4-diene-1-carboxylate; Menaquinol; all-trans-Polyprenyl diphosphate; 4-Hydroxy-3-polyprenylbenzoate; Vitamin K1 epoxide; Spirodilactone; Geranylhydroquinone; 2-Phytyl-1,4-naphthoquinone; delta-Tocopherol; beta-Tocopherol; alpha-Tocotrienol; beta-Tocotrienol; gamma-Tocotrienol; delta-Tocotrienol; 1,4-Dihydroxy-2-naphthoyl-CoA; 2-Methyl-6-phytylquinol; 2,3-Dimethyl-5-phytylquinol; 2-Succinyl-5-enolpyruvyl-6-hydroxy-3-cyclohexene-1-carboxylate; Plastoquinol-9; Futalosine; Dehypoxanthine futalosine; Cyclic dehypoxanthine futalosine; 1,4-Dihydroxy-6-naphthoate; Shikonin; 2-Polyprenyl-6-hydroxyphenol; 2-Polyprenyl-6-methoxyphenol; 3,4-Dihydroxy-5-polyprenylbenzoate; 3-Methoxy-4-hydroxy-5-polyprenylbenzoate; 2-Methyl-6-solanyl-1,4-benzoquinol; Geranyl-hydroxybenzoate; 3''-Hydroxy-geranylhydroquinone; Deoxyshikonin; Dihydroechinofuran; Dihydroshikonofuran; Demethylmenaquinol; 2-Methoxy-6-all-trans-polyprenyl-1,4-benzoquinol; 5-Methoxy-2-methyl-3-(all-trans-polyprenyl)benzene-1,4-diol; 2,3-Epoxymenaquinone; 6-Geranylgeranyl-2-methylbenzene-1,4-diol; 6-Geranylgeranyl-2,3-dimethylbenzene-1,4-diol; 3-[(1-Carboxyvinyl)oxy]benzoate; 6-Amino-6-deoxyfutalosine; Demethylphylloquinol; 3-Demethylubiquinol; 2-Carboxy-1,4-naphthoquinone

Modules complete in this genome
Ubiquinone biosynthesis, prokaryotes, chorismate (+ polyprenyl-PP) => ubiquinol (M00117)
Ubiquinone biosynthesis, O2-independent, prokaryotes, chorismate (+ polyprenyl-PP) => ubiquinol (M00989)

Related pathways
Oxidative phosphorylation; Phenylalanine, tyrosine and tryptophan biosynthesis; Terpenoid backbone biosynthesis
